Peptide metabolism in Homo sapiens
Subsystem of blankName (QuantitativeBiology/ai-hackathon-humangem), a genome-scale metabolic model of Homo sapiens. It holds 242 reactions.

- 2 H2O + Alanyl-Arginyl-Cysteine <-> alanine + arginine + cysteine in the cytosol. Metabolism (Formation/Degradation) of AlaArgCys, no gene assigned.
- 2 H2O + Alanyl-Arginyl-Glycine <-> alanine + arginine + glycine in the cytosol. Metabolism (Formation/Degradation) of AlaArgGly, no gene assigned.
- 2 H2O + Alanyl-Asparaginyl-Leucine <-> alanine + asparagine + leucine in the cytosol. Metabolism (Formation/Degradation) of AlaAsnLeu, no gene assigned.
- 2 H2O + Alanyl-Glycyl-Lysine <-> alanine + glycine + lysine in the cytosol. Metabolism (Formation/Degradation) of AlaGlyLys, no gene assigned.
- 2 H2O + Alanyl-Histidyl-Alanine <-> 2 alanine + histidine in the cytosol. Metabolism (Formation/Degradation) of AlaHisAla, no gene assigned.
- 2 H2O + Alanyl-Lysine-Threonine <-> alanine + lysine + threonine in the cytosol. Metabolism (Formation/Degradation) of AlaLysThr, no gene assigned.
- 2 H2O + Arginyl-Alanine-Phenylalanine <-> alanine + arginine + phenylalanine in the cytosol. Metabolism (Formation/Degradation) of ArgAlaPhe, no gene assigned.
- 2 H2O + Arginyl-Alanyl-Threonine <-> alanine + arginine + threonine in the cytosol. Metabolism (Formation/Degradation) of ArgAlaThr, no gene assigned.
- 2 H2O + Asparaginyl-Alanyl-Arginine <-> alanine + arginine + aspartate in the cytosol. Metabolism (Formation/Degradation) of AspAlaArg, no gene assigned.
- 2 H2O + Glutamyl-Tryptophanyl-Alanine <-> alanine + glutamate + tryptophan in the cytosol. Metabolism (Formation/Degradation) of GluTrpAla, no gene assigned.
- 2 H2O + Histidyl-Glutaminyl-Alanine <-> alanine + glutamine + histidine in the cytosol. Metabolism (Formation/Degradation) of HisGlnAla, no gene assigned.
- 2 H2O + Histidyl-Lysyl-Alanine <-> alanine + histidine + lysine in the cytosol. Metabolism (Formation/Degradation) of HisLysAla, no gene assigned.
- 2 H2O + Leucyl-Alanyl-Arginine <-> alanine + arginine + leucine in the cytosol. Metabolism (Formation/Degradation) of LeuAlaArg, no gene assigned.
- 2 H2O + Phenylalanyl-Lysyl-Alanine <-> alanine + lysine + phenylalanine in the cytosol. Metabolism (Formation/Degradation) of PheLysAla, no gene assigned.
- 2 H2O + Seryl-Arginyl-Alanine <-> alanine + arginine + serine in the cytosol. Metabolism (Formation/Degradation) of SerArgAla, no gene assigned.
- 2 H2O + Tryptophanyl-Alanyl-Proline <-> alanine + proline + tryptophan in the cytosol. Metabolism (Formation/Degradation) of TrpAlaPro, no gene assigned.
- 2 H2O + Tryptophanyl-Arginyl-Alanine <-> alanine + arginine + tryptophan in the cytosol. Metabolism (Formation/Degradation) of TrpArgAla, no gene assigned.
- H2O + Tyrosyl-Alanine <-> alanine + tyrosine in the cytosol. Metabolism (Formation/Degradation) of TyrAla, no gene assigned.
- 2 H2O + Tyrosyl-Alaninyl-Phenylalanine <-> alanine + phenylalanine + tyrosine in the cytosol. Metabolism (Formation/Degradation) of TyrAlaPhe, no gene assigned.
- 2 H2O + Arginyl-Leucyl-Phenylalanine <-> arginine + leucine + phenylalanine in the cytosol. Metabolism (Formation/Degradation) of ArgLeuPhe, no gene assigned.
- arginine + D-alanyl-D-alanine <-> H2O + Arginyl-Alanyl-Alanine in the cytosol. Metabolism (Formation/Degradation) of ArgAlaAla, no gene assigned.
- H2O + Arginyl-Arginine <-> 2 arginine in the cytosol. Metabolism (Formation/Degradation) of ArgArg, no gene assigned.
- 2 H2O + Arginyl-Arginyl-Lysine <-> 2 arginine + lysine in the cytosol. Metabolism (Formation/Degradation) of ArgArgLys, no gene assigned.
- 2 H2O + Arginyl-Arginyl-Metheonine <-> 2 arginine + methionine in the cytosol. Metabolism (Formation/Degradation) of ArgArgMet, no gene assigned.
- 2 H2O + Arginyl-Cystinyl-Glycine <-> arginine + cysteine + glycine in the cytosol. Metabolism (Formation/Degradation) of ArgCysGly, no gene assigned.
- 2 H2O + Arginyl-Cystinyl-Serine <-> arginine + cysteine + serine in the cytosol. Metabolism (Formation/Degradation) of ArgCysSer, no gene assigned.
- 2 H2O + Arginyl-Glutamyl-Glutamate <-> arginine + 2 glutamate in the cytosol. Metabolism (Formation/Degradation) of ArgGluGlu, no gene assigned.
- 2 H2O + Arginyl-Glutamyl-Proline <-> arginine + glutamate + proline in the cytosol. Metabolism (Formation/Degradation) of ArgGluPro, no gene assigned.
- arginine + Glycyl-Glycine <-> H2O + Arginyl-Glycyl-Glycine in the cytosol. Metabolism (Formation/Degradation) of ArgGlyGly, no gene assigned.
- 2 H2O + Arginyl-Histidyl-Threonine <-> arginine + histidine + threonine in the cytosol. Metabolism (Formation/Degradation) of ArgHisThr, no gene assigned.
- 2 H2O + Arginyl-Lysyl-Aspartate <-> arginine + aspartate + lysine in the cytosol. Metabolism (Formation/Degradation) of ArgLysAsp, no gene assigned.
- 2 H2O + Arginyl-Phenylalanine-Arginine <-> 2 arginine + phenylalanine in the cytosol. Metabolism (Formation/Degradation) of ArgPheArg, no gene assigned.
- 2 H2O + Arginyl-Prolyl-Methionine <-> arginine + methionine + proline in the cytosol. Metabolism (Formation/Degradation) of ArgProMet, no gene assigned.
- 2 H2O + Arginyl-Prolyl-Threonine <-> arginine + proline + threonine in the cytosol. Metabolism (Formation/Degradation) of ArgProThr, no gene assigned.
- 2 H2O + Arginyl-Seryl-Serine <-> arginine + 2 serine in the cytosol. Metabolism (Formation/Degradation) of ArgSerSer, no gene assigned.
- 2 H2O + Arginyl-Tyrosyl-Valine <-> arginine + tyrosine + valine in the cytosol. Metabolism (Formation/Degradation) of ArgTyrVal, no gene assigned.
- 2 H2O + Arginyl-Valyl-Cysteine <-> arginine + cysteine + valine in the cytosol. Metabolism (Formation/Degradation) of ArgValCys, no gene assigned.
- 2 H2O + Arginyl-Valyl-Tryptophan <-> arginine + tryptophan + valine in the cytosol. Metabolism (Formation/Degradation) of ArgValTrp, no gene assigned.
- 2 H2O + Asparaginyl-Asparaginyl-Arginine <-> arginine + 2 asparagine in the cytosol. Metabolism (Formation/Degradation) of AsnAsnArg, no gene assigned.
- 2 H2O + Glutaminyl-Arginyl-Leucine <-> arginine + glutamate + leucine in the cytosol. Metabolism (Formation/Degradation) of GluArgLeu, no gene assigned.
- 2 H2O + Histidyl-Arginyl-Cysteine <-> arginine + cysteine + histidine in the cytosol. Metabolism (Formation/Degradation) of HisArgCys, no gene assigned.
- 2 H2O + Histidyl-Arginyl-Serine <-> arginine + histidine + serine in the cytosol. Metabolism (Formation/Degradation) of HisArgSer, no gene assigned.
- 2 H2O + Histidyl-Phenylalanyl-Arginine <-> arginine + histidine + phenylalanine in the cytosol. Metabolism (Formation/Degradation) of HisPheArg, no gene assigned.
- 2 H2O + Isoleucyl-Arginyl-Isoleucine <-> arginine + 2 isoleucine in the cytosol. Metabolism (Formation/Degradation) of IleArgIle, no gene assigned.
- 2 H2O + Isolecyl-Glycyl-Arginine <-> arginine + glycine + isoleucine in the cytosol. Metabolism (Formation/Degradation) of IleGlyArg, no gene assigned.
- 2 H2O + Isolecyl-Seryl-Arginine <-> arginine + isoleucine + serine in the cytosol. Metabolism (Formation/Degradation) of IleSerArg, no gene assigned.
- 2 H2O + Leucyl-Prolyl-Arginine <-> arginine + leucine + proline in the cytosol. Metabolism (Formation/Degradation) of LeuProArg, no gene assigned.
- 2 H2O + Leucyl-Tryptophanyl-Arginine <-> arginine + leucine + tryptophan in the cytosol. Metabolism (Formation/Degradation) of LeuTrpArg, no gene assigned.
- H+ + 2 H2O + Lysyl-Arginyl-Leucine <-> arginine + leucine + lysine in the cytosol. Metabolism (Formation/Degradation) of LysArgLeu, no gene assigned.
- 2 H2O + Lysyl-Tryptophanyl-Arginine <-> arginine + lysine + tryptophan in the cytosol. Metabolism (Formation/Degradation) of LysTrpArg, no gene assigned.
- 2 H2O + Methionyl-Arginyl-Leucine <-> arginine + leucine + methionine in the cytosol. Metabolism (Formation/Degradation) of MetArgLeu, no gene assigned.
- 2 H2O + Methionyl-Glycyl-Arginine <-> arginine + glycine + methionine in the cytosol. Metabolism (Formation/Degradation) of MetGlyArg, no gene assigned.
- 2 H2O + Methionyl-Phenylalanyl-Arginine <-> arginine + methionine + phenylalanine in the cytosol. Metabolism (Formation/Degradation) of MetPheArg, no gene assigned.
- 2 H2O + Phenylalanyl-Prolyl-Arginine <-> arginine + phenylalanine + proline in the cytosol. Metabolism (Formation/Degradation) of PheProArg, no gene assigned.
- 2 H2O + Prolyl-Arginyl-Aspartate <-> arginine + aspartate + proline in the cytosol. Metabolism (Formation/Degradation) of ProArgAsp, no gene assigned.
- 2 H2O + Prolyl-Arginyl-Cysteine <-> arginine + cysteine + proline in the cytosol. Metabolism (Formation/Degradation) of ProArgCys, no gene assigned.
- 2 H2O + Prolyl-Leucyl-Arginine <-> arginine + leucine + proline in the cytosol. Metabolism (Formation/Degradation) of ProLeuArg, no gene assigned.
- 2 H2O + Prolyl-Prolyl-Arginine <-> arginine + 2 proline in the cytosol. Metabolism (Formation/Degradation) of ProProArg, no gene assigned.
- 2 H2O + Seryl-Arginyl-Tryptophan <-> arginine + serine + tryptophan in the cytosol. Metabolism (Formation/Degradation) of SerArgTrp, no gene assigned.
- 2 H2O + Seryl-Cysteinyl-Arginine <-> arginine + cysteine + serine in the cytosol. Metabolism (Formation/Degradation) of SerCysArg, no gene assigned.
- 2 H2O + Threonyl-Arginyl-Tyrosine <-> arginine + threonine + tyrosine in the cytosol. Metabolism (Formation/Degradation) of ThrArgTyr, no gene assigned.
- 2 H2O + Threonyl-Isoleucyl-Arginine <-> arginine + isoleucine + threonine in the cytosol. Metabolism (Formation/Degradation) of ThrIleArg, no gene assigned.
- 2 H2O + Threonyl-Methionyl-Arginine <-> arginine + methionine + threonine in the cytosol. Metabolism (Formation/Degradation) of ThrMetArg, no gene assigned.
- 2 H2O + Threonyl-Phenylalanyl-Arginine <-> arginine + phenylalanine + threonine in the cytosol. Metabolism (Formation/Degradation) of ThrPheArg, no gene assigned.
- 2 H2O + Threonyl-Seryl-Arginine <-> arginine + serine + threonine in the cytosol. Metabolism (Formation/Degradation) of ThrSerArg, no gene assigned.
- 2 H2O + Threonyl-Threonyl-Arginine <-> arginine + 2 threonine in the cytosol. Metabolism (Formation/Degradation) of ThrThrArg, no gene assigned.
- 2 H2O + Tryptophanyl-Methionyl-Arginine <-> arginine + methionine + tryptophan in the cytosol. Metabolism (Formation/Degradation) of TrpMetArg, no gene assigned.
- 2 H2O + Tyrosyl-Arginyl-Glutamate <-> arginine + glutamate + tyrosine in the cytosol. Metabolism (Formation/Degradation) of TyrArgGlu, no gene assigned.
- 2 H2O + Tyrosyl-Arginyl-Serine <-> arginine + serine + tyrosine in the cytosol. Metabolism (Formation/Degradation) of TyrArgSer, no gene assigned.
- 2 H2O + Tyrosyl-Aspartyl-Arginine <-> arginine + aspartate + tyrosine in the cytosol. Metabolism (Formation/Degradation) of TyrAspArg, no gene assigned.
- 2 H2O + Tyrosyl-Leucyl-Arginine <-> arginine + leucine + tyrosine in the cytosol. Metabolism (Formation/Degradation) of TyrLeuArg, no gene assigned.
- 2 H2O + Valyl-Arginyl-Glycine <-> arginine + glycine + valine in the cytosol. Metabolism (Formation/Degradation) of ValArgGly, no gene assigned.
- 2 H2O + Valyl-Phenylalanyl-Arginine <-> arginine + phenylalanine + valine in the cytosol. Metabolism (Formation/Degradation) of ValPheArg, no gene assigned.
- 2 H2O + Valyl-Seryl-Arginine <-> arginine + serine + valine in the cytosol. Metabolism (Formation/Degradation) of ValSerArg, no gene assigned.
- 2 H2O + Cystyl-Seryl-Methionine <-> cysteine + methionine + serine in the cytosol. Metabolism (Formation/Degradation) of CysSerMet, no gene assigned.
- 2 H2O + Asparaginyl-Cysteinyl-Cysteine <-> asparagine + 2 cysteine in the cytosol. Metabolism (Formation/Degradation) of AsnCysCys, no gene assigned.
- 2 H2O + Asparaginyl-Methionyl-Proline <-> asparagine + methionine + proline in the cytosol. Metabolism (Formation/Degradation) of AsnMetPro, no gene assigned.
- 2 H2O + Asparaginyl-Phenylalanyl-Aspartate <-> asparagine + aspartate + phenylalanine in the cytosol. Metabolism (Formation/Degradation) of AsnPheAsp, no gene assigned.
- 2 H2O + Asparaginyl-Phenylalanyl-Cysteine <-> asparagine + cysteine + phenylalanine in the cytosol. Metabolism (Formation/Degradation) of AsnPheCys, no gene assigned.
- 2 H2O + Asparaginyl-Tyrosyl-Glycine <-> asparagine + glycine + tyrosine in the cytosol. Metabolism (Formation/Degradation) of AsnTyrGly, no gene assigned.
- 2 H2O + Asparaginyl-Tyrosyl-Phenylalanine <-> asparagine + phenylalanine + tyrosine in the cytosol. Metabolism (Formation/Degradation) of AsnTyrPhe, no gene assigned.
- 2 H2O + Asparaginyl-Tyrosyl-Threonine <-> asparagine + threonine + tyrosine in the cytosol. Metabolism (Formation/Degradation) of AsnTyrThr, no gene assigned.
- 2 H2O + Aspartyl-Asparaginyl-Glutamate <-> asparagine + aspartate + glutamate in the cytosol. Metabolism (Formation/Degradation) of AspAsnGlu, no gene assigned.
- 2 H2O + Aspartyl-Valyl-Asparagine <-> asparagine + aspartate + valine in the cytosol. Metabolism (Formation/Degradation) of AspValAsn, no gene assigned.
- 2 H2O + Cystyl-Asparaginyl-Methionine <-> asparagine + cysteine + methionine in the cytosol. Metabolism (Formation/Degradation) of CysAsnMet, no gene assigned.
- 2 H2O + Cystyl-Tyrosyl-Asparagine <-> asparagine + cysteine + tyrosine in the cytosol. Metabolism (Formation/Degradation) of CysTyrAsn, no gene assigned.
- 2 H2O + Glutaminyl-Asparaginyl-Glutamine <-> asparagine + 2 glutamine in the cytosol. Metabolism (Formation/Degradation) of GlnAsnGln, no gene assigned.
- 2 H2O + Glutaminyl-Asparaginyl-Leucine <-> asparagine + glutamate + leucine in the cytosol. Metabolism (Formation/Degradation) of GluAsnLeu, no gene assigned.
- 2 H2O + Glycyl-Histidyl-Asparagine <-> asparagine + glycine + histidine in the cytosol. Metabolism (Formation/Degradation) of GlyHisAsn, no gene assigned.
- 2 H2O + Isoleucyl-Asparaginyl-Histidine <-> asparagine + histidine + isoleucine in the cytosol. Metabolism (Formation/Degradation) of IleAsnHis, no gene assigned.
- 2 H2O + Leucyl-Asparaginyl-Aspartate <-> asparagine + aspartate + leucine in the cytosol. Metabolism (Formation/Degradation) of LeuAsnAsp, no gene assigned.
- 2 H2O + Methionyl-Asparaginyl-Tyrosine <-> asparagine + methionine + tyrosine in the cytosol. Metabolism (Formation/Degradation) of MetAsnTyr, no gene assigned.
- 2 H2O + Phenylalanyl-Asparaginyl-Methionine <-> asparagine + methionine + phenylalanine in the cytosol. Metabolism (Formation/Degradation) of PheAsnMet, no gene assigned.
- 2 H2O + Phenylalanyl-Phenylalaninyl-Asparagine <-> asparagine + 2 phenylalanine in the cytosol. Metabolism (Formation/Degradation) of PhePheAsn, no gene assigned.
- 2 H2O + Prolyl-Asparaginyl-Cysteine <-> asparagine + cysteine + proline in the cytosol. Metabolism (Formation/Degradation) of ProAsnCys, no gene assigned.
- 2 H2O + Threonyl-Asparaginyl-Tyrosine <-> asparagine + threonine + tyrosine in the cytosol. Metabolism (Formation/Degradation) of ThrAsnTyr, no gene assigned.
- 2 H2O + Valyl-Histidyl-Asparagine <-> asparagine + histidine + valine in the cytosol. Metabolism (Formation/Degradation) of ValHisAsn, no gene assigned.
- 2 H2O + Aspartyl-Histidyl-Cysteine <-> aspartate + cysteine + histidine in the cytosol. Metabolism (Formation/Degradation) of AspHisCys, no gene assigned.
- H2O + Aspartyl-Glutamate <-> aspartate + glutamate in the cytosol. Metabolism (Formation/Degradation) of AspGlu, no gene assigned.
- 2 H2O + Aspartyl-Glutamyl-Proline <-> aspartate + glutamate + proline in the cytosol. Metabolism (Formation/Degradation) of AspGluPro, no gene assigned.
- 2 H2O + Aspartyl-Glutamyl-Tryptophan <-> aspartate + glutamate + tryptophan in the cytosol. Metabolism (Formation/Degradation) of AspGluTrp, no gene assigned.
- 2 H2O + Aspartyl-Histidyl-Proline <-> aspartate + histidine + proline in the cytosol. Metabolism (Formation/Degradation) of AspHisPro, no gene assigned.
- 2 H2O + Aspartyl-Lysyl-Glutamate <-> aspartate + glutamate + lysine in the cytosol. Metabolism (Formation/Degradation) of AspLysGlu, no gene assigned.
- 2 H2O + Aspartyl-Lysyl-Histidine <-> aspartate + histidine + lysine in the cytosol. Metabolism (Formation/Degradation) of AspLysHis, no gene assigned.
- 2 H2O + Aspartyl-Methionyl-Aspartate <-> 2 aspartate + methionine in the cytosol. Metabolism (Formation/Degradation) of AspMetAsp, no gene assigned.
- 2 H2O + Aspartyl-Prolyl-Lysine <-> aspartate + lysine + proline in the cytosol. Metabolism (Formation/Degradation) of AspProLys, no gene assigned.
- 2 H2O + Cystyl-Aspartyl-Phenylalanine <-> aspartate + cysteine + phenylalanine in the cytosol. Metabolism (Formation/Degradation) of CysAspPhe, no gene assigned.
- H2O + Histidyl-Aspartate <-> aspartate + histidine in the cytosol. Metabolism (Formation/Degradation) of HisAsp, no gene assigned.
- H2O + Isolecyl-Aspartate <-> aspartate + isoleucine in the cytosol. Metabolism (Formation/Degradation) of IleAsp, no gene assigned.
- 2 H2O + Leucyl-Aspartyl-Lysine <-> aspartate + leucine + lysine in the cytosol. Metabolism (Formation/Degradation) of LeuAspLys, no gene assigned.
- H2O + Phenylalanyl-Aspartate <-> aspartate + phenylalanine in the cytosol. Metabolism (Formation/Degradation) of PheAsp, no gene assigned.
- 2 H2O + Phenylalanyl-Leucyl-Aspartate <-> aspartate + leucine + phenylalanine in the cytosol. Metabolism (Formation/Degradation) of PheLeuAsp, no gene assigned.
- 2 H2O + Tryptophanyl-Aspartyl-Aspartate <-> 2 aspartate + tryptophan in the cytosol. Metabolism (Formation/Degradation) of TrpAspAsp, no gene assigned.
- 2 H2O + Tryptophanyl-Valyl-Aspartate <-> aspartate + tryptophan + valine in the cytosol. Metabolism (Formation/Degradation) of TrpValAsp, no gene assigned.
- 2 H2O + Tryptophanyl-Glycyl-Aspartate <-> aspartate + glycine + tryptophan in the cytosol. Metabolism (Formation/Degradation) of TrpGlyAsp, no gene assigned.
- 2 H2O + Glycyl-Histidyl-Lysine <-> glycine + histidine + lysine in the cytosol. Metabolism (Formation/Degradation) of GlyHisLys, no gene assigned.
- 2 H2O + Glycyl-Lysyl-Cysteine <-> cysteine + glycine + lysine in the cytosol. Metabolism (Formation/Degradation) of GlyLysCys, no gene assigned.
- H2O + Cystyl-Cysteine <-> 2 cysteine in the cytosol. Metabolism (Formation/Degradation) of CysCys, no gene assigned.
- 2 H2O + Cystyl-Glutaminyl-Methionine <-> cysteine + glutamine + methionine in the cytosol. Metabolism (Formation/Degradation) of CysGlnMet, no gene assigned.
- 2 H2O + Cystyl-Glutamyl-Histidine <-> cysteine + glutamate + histidine in the cytosol. Metabolism (Formation/Degradation) of CysGluHis, no gene assigned.
- 2 H2O + Cystyl-Glutamyl-Tryptophan <-> cysteine + glutamate + tryptophan in the cytosol. Metabolism (Formation/Degradation) of CysGluTrp, no gene assigned.
- 2 H2O + Cystyl-Leucyl-Threonine <-> cysteine + leucine + threonine in the cytosol. Metabolism (Formation/Degradation) of CysLeuThr, no gene assigned.
- 2 H2O + Histidyl-Cystyl-Cysteine <-> 2 cysteine + histidine in the cytosol. Metabolism (Formation/Degradation) of HisCysCys, no gene assigned.
- 2 H2O + Lysyl-Cysteinyl-Histidine <-> cysteine + histidine + lysine in the cytosol. Metabolism (Formation/Degradation) of LysCysHis, no gene assigned.
- H2O + Prolyl-Cysteine <-> cysteine + proline in the cytosol. Metabolism (Formation/Degradation) of ProCys, no gene assigned.
- 2 H2O + Tyrosyl-Cysteinyl-Glycine <-> cysteine + glycine + tyrosine in the cytosol. Metabolism (Formation/Degradation) of TyrCysGly, no gene assigned.
- 2 H2O + Tyrosyl-Cysteinyl-Threonine <-> cysteine + threonine + tyrosine in the cytosol. Metabolism (Formation/Degradation) of TyrCysThr, no gene assigned.
- H2O + Glutamyl-Threonine <-> glutamate + threonine in the cytosol. Metabolism (Formation/Degradation) of GluThr, no gene assigned.
- 2 H2O + Glutaminyl-Prolyl-Glutamate <-> glutamate + glutamine + proline in the cytosol. Metabolism (Formation/Degradation) of GlnProGlu, no gene assigned.
- 2 H2O + Glutaminyl-Tryptophanyl-Glutamate <-> glutamate + glutamine + tryptophan in the cytosol. Metabolism (Formation/Degradation) of GlnTrpGlu, no gene assigned.
- H2O + Glutamyl-Glutamate <-> 2 glutamate in the cytosol. Metabolism (Formation/Degradation) of GluGlu, no gene assigned.
- 2 H2O + Glutamyl-Isoleucyl-Lysine <-> glutamate + isoleucine + lysine in the cytosol. Metabolism (Formation/Degradation) of GluIleLys, no gene assigned.
- H2O + Glutamyl-Leucine <-> glutamate + leucine in the cytosol. Metabolism (Formation/Degradation) of GluLeu, no gene assigned.
- H2O + Glutamyl-Methionine <-> glutamate + methionine in the cytosol. Metabolism (Formation/Degradation) of GluMet, no gene assigned.
- 2 H2O + Glutamyl-Methioninyl-Histidine <-> glutamate + histidine + methionine in the cytosol. Metabolism (Formation/Degradation) of GluMetHis, no gene assigned.
- 2 H2O + Glutamyl-Threonyl-Lysine <-> glutamate + lysine + threonine in the cytosol. Metabolism (Formation/Degradation) of GluThrLys, no gene assigned.
- H2O + Histidyl-Glutamate <-> glutamate + histidine in the cytosol. Metabolism (Formation/Degradation) of HisGlu, no gene assigned.
- 2 H2O + Histidyl-Glutamyl-Glutamine <-> glutamate + glutamine + histidine in the cytosol. Metabolism (Formation/Degradation) of HisGluGln, no gene assigned.
- 2 H2O + Histidyl-Lysyl-Glutamate <-> glutamate + histidine + lysine in the cytosol. Metabolism (Formation/Degradation) of HisLysGlu, no gene assigned.
- 2 H2O + Isolecyl-Glutaminyl-Glutamate <-> glutamate + glutamine + isoleucine in the cytosol. Metabolism (Formation/Degradation) of IleGlnGlu, no gene assigned.
- 2 H2O + Lysyl-Glutamyl-Glutamate <-> 2 glutamate + lysine in the cytosol. Metabolism (Formation/Degradation) of LysGluGlu, no gene assigned.
- 2 H2O + Prolyl-Glutamatsyl-Lysine <-> glutamate + lysine + proline in the cytosol. Metabolism (Formation/Degradation) of ProGluLys, no gene assigned.
- 2 H2O + Seryl-Glycyl-Glutamate <-> glutamate + glycine + serine in the cytosol. Metabolism (Formation/Degradation) of SerGlyGlu, no gene assigned.
- 2 H2O + Threonyl-Glutaminyl-Glutamate <-> glutamate + glutamine + threonine in the cytosol. Metabolism (Formation/Degradation) of ThrGlnGlu, no gene assigned.
- 2 H2O + Tryptophanyl-Glutamyl-Glycine <-> glutamate + glycine + tryptophan in the cytosol. Metabolism (Formation/Degradation) of TrpGluGly, no gene assigned.
- 2 H2O + Tryptophanyl-Glutamyl-Leucine <-> glutamate + leucine + tryptophan in the cytosol. Metabolism (Formation/Degradation) of TrpGluLeu, no gene assigned.
- 2 H2O + Tryptophanyl-Glutamyl-Proline <-> glutamate + proline + tryptophan in the cytosol. Metabolism (Formation/Degradation) of TrpGluPro, no gene assigned.
- 2 H2O + Tryptophanyl-Glutamyl-Tyrosine <-> glutamate + tryptophan + tyrosine in the cytosol. Metabolism (Formation/Degradation) of TrpGluTyr, no gene assigned.
- 2 H2O + Tryptophanyl-Threonyl-Glutamate <-> glutamate + threonine + tryptophan in the cytosol. Metabolism (Formation/Degradation) of TrpThrGlu, no gene assigned.
- H2O + Tyrosyl-Glutamate <-> glutamate + tyrosine in the cytosol. Metabolism (Formation/Degradation) of TyrGlu, no gene assigned.
- 2 H2O + Glutaminyl-Tyrosyl-Leucine <-> glutamine + leucine + tyrosine in the cytosol. Metabolism (Formation/Degradation) of GlnTyrLeu, no gene assigned.
- 2 H2O + Glutaminyl-Histidyl-Histidine <-> glutamine + 2 histidine in the cytosol. Metabolism (Formation/Degradation) of GlnHisHis, no gene assigned.
- 2 H2O + Glutaminyl-Histidyl-Lysine <-> glutamine + histidine + lysine in the cytosol. Metabolism (Formation/Degradation) of GlnHisLys, no gene assigned.
- 2 H2O + Glutaminyl-Lysyl-Lysine <-> glutamine + 2 lysine in the cytosol. Metabolism (Formation/Degradation) of GlnLysLys, no gene assigned.
- 2 H2O + Glutaminyl-Lysyl-Tryptophan <-> glutamine + lysine + tryptophan in the cytosol. Metabolism (Formation/Degradation) of GlnLysTrp, no gene assigned.
- 2 H2O + Histidyl-Methionyl-Glutamine <-> glutamine + histidine + methionine in the cytosol. Metabolism (Formation/Degradation) of HisMetGln, no gene assigned.
- 2 H2O + Lysyl-Glutaminyl-Phenylalanine <-> glutamine + lysine + phenylalanine in the cytosol. Metabolism (Formation/Degradation) of LysGlnPhe, no gene assigned.
- 2 H2O + Methionyl-Glutaminyl-Tyrosine <-> glutamine + methionine + tyrosine in the cytosol. Metabolism (Formation/Degradation) of MetGlnTyr, no gene assigned.
- 2 H2O + Phenylalanyl-Glutaminyl-Phenylalanine <-> glutamine + 2 phenylalanine in the cytosol. Metabolism (Formation/Degradation) of PheGlnPhe, no gene assigned.
- 2 H2O + Phenylalanyl-Tyrosinyl-Glutamine <-> glutamine + phenylalanine + tyrosine in the cytosol. Metabolism (Formation/Degradation) of PheTyrGln, no gene assigned.
- 2 H2O + Prolyl-Glutaminyl-Proline <-> glutamine + 2 proline in the cytosol. Metabolism (Formation/Degradation) of ProGlnPro, no gene assigned.
- 2 H2O + Prolyl-Valyl-Glutamine <-> glutamine + proline + valine in the cytosol. Metabolism (Formation/Degradation) of ProValGln, no gene assigned.
- 2 H2O + Threonyl-Glutaminyl-Tyrosine <-> glutamine + threonine + tyrosine in the cytosol. Metabolism (Formation/Degradation) of ThrGlnTyr, no gene assigned.
- 2 H2O + Tryptophanyl-Glutaminyl-Glutamine <-> 2 glutamine + tryptophan in the cytosol. Metabolism (Formation/Degradation) of TrpGlnGln, no gene assigned.
- 2 H2O + Tryptophanyl-Tyrosyl-Glutamine <-> glutamine + tryptophan + tyrosine in the cytosol. Metabolism (Formation/Degradation) of TrpTyrGln, no gene assigned.
- 2 H2O + Histidyl-Tryptophanyl-Histidine <-> 2 histidine + tryptophan in the cytosol. Metabolism (Formation/Degradation) of HisTrpHis, no gene assigned.
- 2 H2O + Glycyl-Valyl-Histidine <-> glycine + histidine + valine in the cytosol. Metabolism (Formation/Degradation) of GlyValHis, no gene assigned.
- 2 H2O + Glycyl-Lysyl-Phenylalanine <-> glycine + lysine + phenylalanine in the cytosol. Metabolism (Formation/Degradation) of GlyLysPhe, no gene assigned.
- 2 H2O + Glycyl-Tyrosyl-Lysine <-> glycine + lysine + tyrosine in the cytosol. Metabolism (Formation/Degradation) of GlyTyrLys, no gene assigned.
- 2 H2O + Histidyl-Lysyl-Lysine <-> glycine + histidine + lysine in the cytosol. Metabolism (Formation/Degradation) of HisGlyLys, no gene assigned.
- 2 H2O + Tryptophanyl-Glycyl-Valine <-> glycine + tryptophan + valine in the cytosol. Metabolism (Formation/Degradation) of TrpGlyVal, no gene assigned.
- 2 H2O + Isolecyl-Tryptophanyl-Tyrosine <-> isoleucine + tryptophan + tyrosine in the cytosol. Metabolism (Formation/Degradation) of IleTrpTyr, no gene assigned.
- 2 H2O + Histidyl-Lysyl-Isoleucine <-> histidine + isoleucine + lysine in the cytosol. Metabolism (Formation/Degradation) of HisLysIle, no gene assigned.
- 2 H2O + Histidyl-Histidyl-Lysine <-> 2 histidine + lysine in the cytosol. Metabolism (Formation/Degradation) of HisHisLys, no gene assigned.
- 2 H2O + Histidyl-Lysyl-Threonine <-> histidine + lysine + threonine in the cytosol. Metabolism (Formation/Degradation) of HisLysThr, no gene assigned.
- 2 H2O + Histidyl-Lysyl-Valine <-> histidine + lysine + valine in the cytosol. Metabolism (Formation/Degradation) of HisLysVal, no gene assigned.
- H2O + Histidyl-Methionine <-> histidine + methionine in the cytosol. Metabolism (Formation/Degradation) of HisMet, no gene assigned.
- 2 H2O + Histidyl-Prolyl-Lysine <-> histidine + lysine + proline in the cytosol. Metabolism (Formation/Degradation) of HisProLys, no gene assigned.
- 2 H2O + Methionyl-Histidyl-Lysine <-> histidine + lysine + methionine in the cytosol. Metabolism (Formation/Degradation) of MetHisLys, no gene assigned.
- 2 H2O + Phenylalanyl-Leucyl-Histidine <-> histidine + leucine + phenylalanine in the cytosol. Metabolism (Formation/Degradation) of PheLeuHis, no gene assigned.
- H2O + Prolyl-Histidine <-> histidine + proline in the cytosol. Metabolism (Formation/Degradation) of ProHis, no gene assigned.
- 2 H2O + Prolyl-Histidyl-Tyrosine <-> H+ + histidine + proline + tyrosine in the cytosol. Metabolism (Formation/Degradation) of ProHisTyr, no gene assigned.
- 2 H2O + Seryl-Lysyl-Histidine <-> histidine + lysine + serine in the cytosol. Metabolism (Formation/Degradation) of SerLysHis, no gene assigned.
- 2 H2O + Seryl-Tryptophanyl-Histidine <-> histidine + serine + tryptophan in the cytosol. Metabolism (Formation/Degradation) of SerTrpHis, no gene assigned.
- 2 H2O + Threonyl-Histidinyl-Histidine <-> 2 histidine + threonine in the cytosol. Metabolism (Formation/Degradation) of ThrHisHis, no gene assigned.
- 2 H2O + Tryptophanyl-Histidyl-Methionine <-> histidine + methionine + tryptophan in the cytosol. Metabolism (Formation/Degradation) of TrpHisMet, no gene assigned.
- 2 H2O + Methionyl-Methionyl-Isoleucine <-> isoleucine + 2 methionine in the cytosol. Metabolism (Formation/Degradation) of MetMetIle, no gene assigned.
- 2 H2O + Isolecyl-Prolyl-Lysine <-> isoleucine + lysine + proline in the cytosol. Metabolism (Formation/Degradation) of IleProLys, no gene assigned.
- 2 H2O + Lysyl-Phenylalanyl-Isoleucine <-> isoleucine + lysine + phenylalanine in the cytosol. Metabolism (Formation/Degradation) of LysPheIle, no gene assigned.
- 2 H2O + Lysyl-Tyrosyl-Isoleucine <-> isoleucine + lysine + tyrosine in the cytosol. Metabolism (Formation/Degradation) of LysTyrIle, no gene assigned.
- 2 H2O + Tryptophanyl-Isoleucyl-Lysine <-> isoleucine + lysine + tryptophan in the cytosol. Metabolism (Formation/Degradation) of TrpIleLys, no gene assigned.
- 2 H2O + Tryptophanyl-Isoleucyl-Tryptophan <-> isoleucine + 2 tryptophan in the cytosol. Metabolism (Formation/Degradation) of TrpIleTrp, no gene assigned.
- 2 H2O + Tryptophanyl-Threonyl-Isoleucine <-> isoleucine + threonine + tryptophan in the cytosol. Metabolism (Formation/Degradation) of TrpThrIle, no gene assigned.
- 2 H2O + Phenylalanyl-Phenylalaninyl-Threonine <-> 2 phenylalanine + threonine in the cytosol. Metabolism (Formation/Degradation) of PhePheThr, no gene assigned.
- 2 H2O + Lysyl-Valyl-Phenylalanine <-> lysine + phenylalanine + valine in the cytosol. Metabolism (Formation/Degradation) of LysValPhe, no gene assigned.
- 2 H2O + Lysyl-Lysyl-Lysine <-> 3 lysine in the cytosol. Metabolism (Formation/Degradation) of LysLysLys, no gene assigned.
- 2 H2O + Lysyl-Valyl-Tryptophan <-> lysine + tryptophan + valine in the cytosol. Metabolism (Formation/Degradation) of LysValTrp, no gene assigned.
- 2 H2O + Phenylalanyl-Lysyl-Proline <-> lysine + phenylalanine + proline in the cytosol. Metabolism (Formation/Degradation) of PheLysPro, no gene assigned.
- 2 H2O + Phenylalanyl-Threonyl-Lysine <-> lysine + phenylalanine + threonine in the cytosol. Metabolism (Formation/Degradation) of PheThrLys, no gene assigned.
- 2 H2O + Phenylalanyl-Tyrosinyl-Lysine <-> lysine + phenylalanine + tyrosine in the cytosol. Metabolism (Formation/Degradation) of PheTyrLys, no gene assigned.
- 2 H2O + Prolyl-Lysyl-Proline <-> lysine + 2 proline in the cytosol. Metabolism (Formation/Degradation) of ProLysPro, no gene assigned.
- 2 H2O + Prolyl-Tryptophanyl-Lysine <-> lysine + proline + tryptophan in the cytosol. Metabolism (Formation/Degradation) of ProTrpLys, no gene assigned.
- 2 H2O + Seryl-Phenylalanyl-Lysine <-> lysine + phenylalanine + serine in the cytosol. Metabolism (Formation/Degradation) of SerPheLys, no gene assigned.
- H2O + Tryptophanyl-Lysine <-> lysine + tryptophan in the cytosol. Metabolism (Formation/Degradation) of TrpLys, no gene assigned.
- 2 H2O + Valyl-Lysyl-Tyrosine <-> lysine + tyrosine + valine in the cytosol. Metabolism (Formation/Degradation) of ValLysTyr, no gene assigned.
- 2 H2O + Leucyl-Tyrosyl-Tyrosine <-> leucine + 2 tyrosine in the cytosol. Metabolism (Formation/Degradation) of LeuTyrTyr, no gene assigned.
- 2 H2O + Leucyl-Leucyl-Tryptophan <-> 2 leucine + tryptophan in the cytosol. Metabolism (Formation/Degradation) of LeuLeuTrp, no gene assigned.
- H2O + Leucyl-Proline <-> leucine + proline in the cytosol. Metabolism (Formation/Degradation) of LeuPro, no gene assigned.
- 2 H2O + Leucyl-Seryl-Tryptophan <-> leucine + serine + tryptophan in the cytosol. Metabolism (Formation/Degradation) of LeuSerTrp, no gene assigned.
- H2O + Leucyl-Tryptophan <-> leucine + tryptophan in the cytosol. Metabolism (Formation/Degradation) of LeuTrp, no gene assigned.
- H2O + Leucyl-Valine <-> leucine + valine in the cytosol. Metabolism (Formation/Degradation) of LeuVal, no gene assigned.
- H2O + Phenylalanyl-Leucine <-> leucine + phenylalanine in the cytosol. Metabolism (Formation/Degradation) of PheLeu, no gene assigned.
- 2 H2O + Phenylalanyl-Tryptophanyl-Leucine <-> leucine + phenylalanine + tryptophan in the cytosol. Metabolism (Formation/Degradation) of PheTrpLeu, no gene assigned.
- 2 H2O + Tryptophanyl-Leucyl-Valine <-> leucine + tryptophan + valine in the cytosol. Metabolism (Formation/Degradation) of TrpLeuVal, no gene assigned.
- 2 H2O + Tryptophanyl-Prolyl-Leucine <-> leucine + proline + tryptophan in the cytosol. Metabolism (Formation/Degradation) of TrpProLeu, no gene assigned.
- 2 H2O + Valyl-Leucyl-Phenylalanine <-> leucine + phenylalanine + valine in the cytosol. Metabolism (Formation/Degradation) of ValLeuPhe, no gene assigned.
- 2 H2O + Methionyl-Tryptophanyl-Phenylalanine <-> methionine + phenylalanine + tryptophan in the cytosol. Metabolism (Formation/Degradation) of MetTrpPhe, no gene assigned.
- 2 H2O + Threonyl-Tyrosyl-Methionine <-> methionine + threonine + tyrosine in the cytosol. Metabolism (Formation/Degradation) of ThrTyrMet, no gene assigned.
- 2 H2O + Tryptophanyl-Methionyl-Valine <-> methionine + tryptophan + valine in the cytosol. Metabolism (Formation/Degradation) of TrpMetVal, no gene assigned.
- 2 H2O + Tyrosyl-Valyl-Methionine <-> methionine + tyrosine + valine in the cytosol. Metabolism (Formation/Degradation) of TyrValMet, no gene assigned.
- H2O + Phenylalanyl-Tyrosine <-> phenylalanine + tyrosine in the cytosol. Metabolism (Formation/Degradation) of PheTyr, no gene assigned.
- H2O + Phenylalanyl-Phenylalanine <-> 2 phenylalanine in the cytosol. Metabolism (Formation/Degradation) of PhePhe, no gene assigned.
- 2 H2O + Phenylalanyl-Seryl-Tryptophan <-> phenylalanine + serine + tryptophan in the cytosol. Metabolism (Formation/Degradation) of PheSerTrp, no gene assigned.
- H2O + Prolyl-Phenylalanine <-> phenylalanine + proline in the cytosol. Metabolism (Formation/Degradation) of ProPhe, no gene assigned.
- H2O + Tryptophanyl-Phenylalanine <-> phenylalanine + tryptophan in the cytosol. Metabolism (Formation/Degradation) of TrpPhe, no gene assigned.
- 2 H2O + Tyrosyl-Phenylalanyl-Tyrosine <-> phenylalanine + 2 tyrosine in the cytosol. Metabolism (Formation/Degradation) of TyrPheTyr, no gene assigned.
- 2 H2O + Tyrosyl-Tryptophanyl-Phenylalanine <-> phenylalanine + tryptophan + tyrosine in the cytosol. Metabolism (Formation/Degradation) of TyrTrpPhe, no gene assigned.
- 2 H2O + Valyl-Tryptophanyl-Phenylalanine <-> phenylalanine + tryptophan + valine in the cytosol. Metabolism (Formation/Degradation) of ValTrpPhe, no gene assigned.
- 2 H2O + Prolyl-Tryptophanyl-Threonine <-> proline + threonine + tryptophan in the cytosol. Metabolism (Formation/Degradation) of ProTrpThr, no gene assigned.
- 2 H2O + Prolyl-Prolyl-Proline <-> 3 proline in the cytosol. Metabolism (Formation/Degradation) of ProProPro, no gene assigned.
- 2 H2O + Tryptophanyl-Prolyl-Valine <-> proline + tryptophan + valine in the cytosol. Metabolism (Formation/Degradation) of TrpProVal, no gene assigned.
- 2 H2O + Valyl-Prolyl-Tryptophan <-> proline + tryptophan + valine in the cytosol. Metabolism (Formation/Degradation) of ValProTrp, no gene assigned.
- tryptophan + Glycylleucine <-> H2O + Tryptophanyl-Glycyl-Leucine in the cytosol. Metabolism (Formation/Degradation) of TrpGlyLeu, no gene assigned.
- tryptophan + Glycyl-Phenylalanine <-> H2O + Tryptophanyl-Glycyl-Phenylalanine in the cytosol. Metabolism (Formation/Degradation) of TrpGlyPhe, no gene assigned.
- tryptophan + L-Prolinylglycine <-> H+ + H2O + Tryptophanyl-Prolyl-Glycine in the cytosol. Metabolism (Formation/Degradation) of TrpProGly, no gene assigned.
- 2 H2O + Tryptophanyl-Seryl-Tyrosine <-> serine + tryptophan + tyrosine in the cytosol. Metabolism (Formation/Degradation) of TrpSerTyr, no gene assigned.
- 2 H2O + Tryptophanyl-Threonyl-Tyrosine <-> threonine + tryptophan + tyrosine in the cytosol. Metabolism (Formation/Degradation) of TrpThrTyr, no gene assigned.
- H2O + Tyrosyl-Threonine <-> threonine + tyrosine in the cytosol. Metabolism (Formation/Degradation) of TyrThr, no gene assigned.
- 2 H2O + Tryptophanyl-Tyrosyl-Tyrosine <-> tryptophan + 2 tyrosine in the cytosol. Metabolism (Formation/Degradation) of TrpTyrTyr, no gene assigned.
- 2 H2O + Valyl-Tryptophanyl-Valine <-> tryptophan + 2 valine in the cytosol. Metabolism (Formation/Degradation) of ValTrpVal, no gene assigned.
- H2O + Valyl-Valine <-> 2 valine in the cytosol. Metabolism (Formation/Degradation) of ValVal, no gene assigned.
- H2O + Tyrosyl-Tyrosine <-> 2 tyrosine in the cytosol. Metabolism (Formation/Degradation) of TyrTyr, no gene assigned.